Lactobacillus jensenii 1153 (Tjmoutinho/Lactobacillus): genome-scale metabolic model of Lactobacillus jensenii 1153
File 440497.10.xml in the GitHub repository Tjmoutinho/Lactobacillus.

The model has 837 reactions, 900 metabolites and 364 genes. Metabolites by compartment: cytosol 810, extracellular 90.
The model file names no subsystems; reactions are grouped by the subsystem or pathway that their identifiers have in BiGG, VMH, KEGG or MetaCyc, so a group may be only a fragment of its pathway.

Subsystems (reactions, genes):
- Reactions with no subsystem: 237, 155
- Transport: 95, 56
- Exchange and demand reactions: 91, 0
- Purine metabolism: 38, 24
- Pyrimidine metabolism: 35, 24
- Porphyrin and chlorophyll metabolism: 17, 2
- Glycolysis / Gluconeogenesis: 16, 21
- Fatty acid elongation: 13, 2
- Amino sugar and nucleotide sugar metabolism: 12, 10
- Pentose phosphate pathway: 11, 13
- Galactose metabolism: 10, 13
- Starch and sucrose metabolism: 9, 7
- Terpenoid backbone biosynthesis: 9, 8
- Pantothenate and CoA biosynthesis: 8, 3
- Primary bile acid biosynthesis: 8, 3
- Riboflavin metabolism: 8, 5
- Arginine and proline metabolism: 8, 7
- Glycerophospholipid metabolism: 8, 6
- Pyruvate metabolism: 8, 8
- One carbon pool by folate: 8, 5
- Peptidoglycan biosynthesis: 7, 5
- Alanine, aspartate and glutamate metabolism: 7, 6
- Glycine, serine and threonine metabolism: 7, 9
- Pentose and glucuronate interconversions: 7, 7
- Ubiquinone and other terpenoid-quinone biosynthesis: 7, 1
- Nicotinate and nicotinamide metabolism: 7, 6
- Cysteine and methionine metabolism: 6, 4
- Fructose and mannose metabolism: 6, 6
- Anthocyanin biosynthesis: 6, 1
- Thiamine metabolism: 6, 5
- Atrazine degradation: 4, 3
- Valine, leucine and isoleucine degradation: 4, 2
- Retinol metabolism: 4, 4
- Propanoate metabolism: 4, 3
- Benzoate degradation: 3, 2
- alpha-Linolenic acid metabolism: 3, 1
- Fatty Acid Degradation: 3, 5
- Carbon fixation in photosynthetic organisms: 3, 4
- Chloroalkane and chloroalkene degradation: 3, 4
- Lysine biosynthesis: 3, 0
- Drug metabolism - cytochrome P450: 3, 3
- Glutathione metabolism: 3, 3
- D-Glutamine and D-glutamate metabolism: 3, 2
- Methane metabolism: 2, 4
- Vitamin B6 metabolism: 2, 1
- Taurine and hypotaurine metabolism: 2, 2
- Phenylalanine metabolism: 2, 3
- Steroid biosynthesis: 2, 1
- Citrate cycle (TCA cycle): 2, 2
- Histidine metabolism: 2, 2
- Phenylalanine, tyrosine and tryptophan biosynthesis: 2, 2
- Ether lipid metabolism: 2, 1
- Naphthalene degradation: 2, 3
- D-Alanine metabolism: 2, 2
- Glyoxylate and dicarboxylate metabolism: 2, 2
- Carotenoid biosynthesis: 2, 2
- Glycerolipid metabolism: 2, 4
- Tyrosine metabolism: 2, 4
- Folate biosynthesis: 2, 1
- superpathway of chorismate metabolism: 2, 0
- (aminomethyl)phosphonate degradation: 1, 1
- beta-Alanine metabolism: 1, 1
- Phosphonate and phosphinate metabolism: 1, 1
- pyruvate fermentation to opines: 1, 1
- poly(ribitol phosphate) wall teichoic acid biosynthesis I (B. subtilis): 1, 1
- Sphingolipid metabolism: 1, 1
- fructan biosynthesis: 1, 1
- glycerol degradation I: 1, 3
- citrate lyase activation: 1, 1
- Clavulanic acid biosynthesis: 1, 1
- acetyl-CoA fermentation to butanoate II: 1, 1
- Synthesis and degradation of ketone bodies: 1, 1
- succinoglycan biosynthesis: 1, 2
- Lysine degradation: 1, 0
- Butanoate metabolism: 1, 1
- Streptomycin biosynthesis: 1, 2
- rubber biosynthesis: 1, 1
- Nitrogen metabolism: 1, 1
- sophoraflavanone G biosynthesis: 1, 2
- glycerol degradation V: 1, 3
- heterolactic fermentation: 1, 1
- ATP biosynthesis: 1, 4
- Lipopolysaccharide biosynthesis: 1, 1
- superpathway of methylglyoxal degradation: 1, 2
- aerobic respiration I (cytochrome c): 1, 2
- dibenzothiophene desulfurization: 1, 1
- Geraniol degradation: 1, 1
- Toluene degradation: 1, 1
- Cyanoamino acid metabolism: 1, 1
- Metabolism of xenobiotics by cytochrome P450: 1, 3
- Ascorbate and aldarate metabolism: 1, 1
- Glycosphingolipid biosynthesis - ganglio series: 1, 1
- vicianin bioactivation: 1, 1
- Drug metabolism - other enzymes: 1, 1
- C5-Branched dibasic acid metabolism: 1, 1
- sedoheptulose bisphosphate bypass: 1, 3
- Polyketide sugar unit biosynthesis: 1, 1
- pentose phosphate pathway (oxidative branch) I: 1, 1
- superpathway of pentose and pentitol degradation: 1, 1
- Fatty acid biosynthesis: 1, 0
- Valine, leucine and isoleucine biosynthesis: 1, 0
- L-leucine degradation I: 1, 0
- heptadecane biosynthesis: 1, 0
- enterobacterial common antigen biosynthesis: 1, 0
- L-isoleucine degradation I: 1, 0

Biomass reaction GramPositiveBiomass auto biomass: 41.2914 ATP + 0.00793966 NAD + 0.00793966 NADP + 0.00793966 CoA + 0.00793966 FAD + 0.00793966 Pyridoxal phosphate + 0.00793966 S-Adenosyl-L-methionine + 0.261005 L-Glutamate + 0.00793966 Heme + 0.00793966 Mn2+ + 0.409331 Glycine + 0.00793966 Zn2+ + 0.267561 L-Alanine + 0.0424026 GTP + 0.323695 L-Lysine + 0.148326 L-Aspartate + 0.00793966 GSH + 0.00793966 Sulfate + 0.193398 L-Arginine + 0.0261242 CTP + 0.261005 L-Glutamine + 0.216753 L-Serine + 0.00793966 TPP + 0.00793966 Cu2+ + 0.113498 L-Methionine + 0.0282247 UTP + 0.00793966 Ca2+ + 0.0544956 L-Tryptophan + 0.176189 L-Phenylalanine + 41.257 H+ + 0.11104 L-Tyrosine + 0.056954 L-Cysteine + 0.00793966 Tetrahydrofolate + 0.00793966 Cl- + 0.34746 L-Leucine + 0.017578 dATP + 0.00793966 Putrescine + 0.0819482 L-Histidine + 0.161028 L-Proline + 0.148326 L-Asparagine + 0.00793966 Co2+ + 0.307716 L-Valine + 0.186842 L-Threonine + 0.00793966 Calomide + 0.00793966 10-Formyltetrahydrofolate + 0.00793966 K+ + 0.00793966 Riboflavin + 0.00929967 dGTP + 0.00793966 Mg + 0.00793966 Spermidine + 0.270429 L-Isoleucine + 0.00793966 5-Methyltetrahydrofolate + 0.00929967 dCTP + 0.017578 TTP + 0.00793966 Siroheme + 0.00180606 Bactoprenyl diphosphate + 0.00793966 Fe2+ + 0.00793966 fe3 + 0.00180606 tcam + 0.00793966 ACP + 0.00793966 2-Demethylmenaquinone 8 + 0.00793966 Menaquinone 8 + 0.00858713 phosphatidylethanolamine dioctadecanoyl + 0.00858713 Phosphatidylglycerol dioctadecanoyl + 0.00793966 Ubiquinone-8 + 0.00180606 Peptidoglycan polymer (n subunits) + 0.00180606 glycerol teichoic acid (n=45), linked, unsubstituted + 0.00180606 glycerol teichoic acid (n=45), linked, D-ala substituted + 0.00180606 glycerol teichoic acid (n=45), linked, glucose substituted + 0.00858713 Diisoheptadecanoylphosphatidylethanolamine + 0.00858713 Dianteisoheptadecanoylphosphatidylethanolamine + 0.00858713 Diisoheptadecanoylphosphatidylglycerol + 0.00858713 Dianteisoheptadecanoylphosphatidylglycerol + 0.00180606 Stearoyllipoteichoic acid (n=24), linked, unsubstituted + 0.00180606 Isoheptadecanoyllipoteichoic acid (n=24), linked, unsubstituted + 0.00180606 Anteisoheptadecanoyllipoteichoic acid (n=24), linked, unsubstituted + 0.00180606 Stearoyllipoteichoic acid (n=24), linked, glucose substituted + 0.00180606 Isoheptadecanoyllipoteichoic acid (n=24), linked, glucose substituted + 0.00180606 Anteisoheptadecanoyllipoteichoic acid (n=24), linked, glucose substituted + 0.00180606 Stearoyllipoteichoic acid (n=24), linked, N-acetyl-D-glucosamine + 0.00180606 Isoheptadecanoyllipoteichoic acid (n=24), linked, N-acetyl-D-glucosamine + 0.00180606 Anteisoheptadecanoyllipoteichoic acid (n=24), linked, N-acetyl-D-glucosamine + 0.00180606 Stearoyllipoteichoic acid (n=24), linked, D-alanine substituted + 0.00180606 Isoheptadecanoyllipoteichoic acid (n=24), linked, D-alanine substituted + 0.00180606 Anteisoheptadecanoyllipoteichoic acid (n=24), linked, D-alanine substituted + 0.00858713 Stearoylcardiolipin (B. subtilis) + 0.00858713 Isoheptadecanoylcardiolipin (B. subtilis) + 0.00858713 Anteisoheptadecanoylcardiolipin (B. subtilis) + Protein biosynthesis + DNA replication + RNA transcription => 45.354 H2O + 41.257 ADP + 41.2491 Phosphate + 0.184902 PPi + 0.00793966 Dimethylbenzimidazole + 0.00793966 Cobinamide + Biomass + 0.00793966 apo-ACP + 0.00722423 Peptidoglycan polymer (n-1 subunits)